Reactions with no subsystem in Mycoplasmoides genitalium G37 (part 1 of 2)
Subsystem of Metabolism (dagwa/wholecell-metabolism), a genome-scale metabolic model of Mycoplasmoides genitalium G37. It holds 370 reactions and 82 genes.

1. acyl-carrier protein synthase
   CoA + acyl carrier protein → hydrogen ion + Adenosine 3',5'-bisphosphate + holo acyl carrier protein  (cytosol)
   Genes: MG_482

2. Carbamate kinase
   ATP + CO2 + ammonia ⇌ ADP + carbamoyl phosphate + hydrogen ion  (cytosol)

3. ornithine carbamoyltransferase
   carbamoyl phosphate + ornithine ⇌ L-citrulline + hydrogen ion + phosphate  (cytosol)

4. methyl red azoreductase
   2 hydrogen ion + 4′-dimethylaminoazobenzene-2-carboxylic acid + 2 nicotinamide adenine dinucleotide, reduced → N,N'-dimethyl-p-phenylenediamine + 2-aminobenzoic acid + 2 nicotinamide adenine dinucleotide, oxidized  (cytosol)
   Genes: MG_333

5. L-cysteine sulfinic acid desulfurase
   2 hydrogen ion + 3-Sulfino-L-alanine → L-alanine + sulfur dioxide  (cytosol)
   Genes: MG_336

6. L-alanine transaminase
   L-alanine + Pyridoxal 5'-phosphate → Pyridoxamine 5'-phosphate + pyruvate  (cytosol)

7. pyruvate dehydrogenase
   CoA + nicotinamide adenine dinucleotide, oxidized + pyruvate ⇌ Acetyl-CoA + CO2 + nicotinamide adenine dinucleotide, reduced  (cytosol)
   Genes: MG_271 and MG_272 and MG_273 and MG_274

8. phosphotransacetylase
   Acetyl-CoA + phosphate ⇌ Acetyl phosphate + CoA  (cytosol)
   Genes: MG_299

9. acetate kinase
   Acetyl phosphate + ADP ⇌ acetate + ATP  (cytosol)
   Genes: MG_357

10. Growth
   0.00151315 Acetyl-CoA [cytosol] + 0.332921 L-alanine [cytosol] + 0.0101816 S-Adenosyl-L-methionine [cytosol] + 0.183573 L-Arginine [cytosol] + 0.381264 L-Asparagine [cytosol] + 0.258115 L-Aspartate [cytosol] + 26.6182 ATP [cytosol] + 0.00460368 calcium ion [cytosol] + 0.00460368 chloride ion [cytosol] + 0.00306912 cobalt ion [cytosol] + 0.00090789 CoA [cytosol] + 0.0749012 CTP [cytosol] + 0.00306912 cupric ion [cytosol] + 0.0610164 L-Cysteine [cytosol] + 0.180085 dATP [cytosol] + 0.0835406 dCTP [cytosol] + 0.0835406 dGTP [cytosol] + 0.180085 dTTP [cytosol] + 0.00121053 flavin adenine dinucleotide, oxidized [cytosol] + 0.007016 ferrous iron [cytosol] + 0.00690552 ferric iron [cytosol] + 0.00121053 10-formyl-tetrahydrofolate [cytosol] + 0.0016381 5-formyltetrahydrofolate [cytosol] + 0.241968 L-glutamine [cytosol] + 0.318325 L-Glutamate [cytosol] + 0.291897 glycine [cytosol] + 0.080957 GTP [cytosol] + 150.721 H2O [cytosol] + 0.0891643 L-Histidine [cytosol] + 0.449833 L-Isoleucine [cytosol] + 0.172827 potassium ion [cytosol] + 0.550723 L-Leucine [cytosol] + 0.000441094 lipoyl-AMP [cytosol] + 0.527219 L-Lysine [cytosol] + 0.09236 L-Methionine [cytosol] + 0.00121053 5,10-Methylenetetrahydrofolate [cytosol] + 0.0101564 magnesium ion [cytosol] + 0.00352232 manganese ion [cytosol] + 0.00306912 molybdenum ion [cytosol] + 0.00121053 5-Methyltetrahydrofolate [cytosol] + 0.00394178 sodium ion [cytosol] + 0.00984822 nicotinamide adenine dinucleotide, oxidized [cytosol] + 0.000242104 nicotinamide adenine dinucleotide, reduced [cytosol] + 0.000605261 nicotinamide adenine dinucleotide phosphate, oxidized [cytosol] + 0.00181578 nicotinamide adenine dinucleotide phosphate, reduced [cytosol] + 0.0115092 ammonium [cytosol] + 0.000759607 nickel [cytosol] + 0.304675 L-phenylalanine [cytosol] + 0.00121053 Pyridoxal 5'-phosphate [cytosol] + 0.000878046 Guanosine 3',5'-bis(diphosphate) [cytosol] + 0.162652 L-Proline [cytosol] + 0.11009 putrescine [cytosol] + 0.00121053 riboflavin, oxidized [cytosol] + 0.319919 L-Serine [cytosol] + 0.0038364 sulphate [cytosol] + 0.0223164 spermidine [cytosol] + 0.302123 L-Threonine [cytosol] + 0.00121053 thiamine diphosphate [cytosol] + 0.0451555 L-tryptophan [cytosol] + 0.1699 L-tyrosine [cytosol] + 0.0082226 UDP-D-galacto-1,4-furanose [cytosol] + 0.104758 UTP [cytosol] + 0.364234 L-Valine [cytosol] + 0.00425344 zinc ion [cytosol] + 0.00271041 cardiolipin (tetrahexadecanoyl, n-C16:0) [membrane] + 0.00209256 cardiolipin (tetrahexadec-9-enoyl, n-C16:1) [membrane] + 0.00140457 cardiolipin (tetraoctadec-11-enoyl, n-C18:1) [membrane] + 0.00215443 Diacylglycerol (n-16:0) [membrane] + 0.0016593 Diacylglycerol (n-16:1) [membrane] + 0.00109773 Diacylglycerol (n-18:1) [membrane] + 0.000263497 Phosphatidylglycerol (dihexadecanoyl, n-C16:0) [membrane] + 0.0183217 Phosphatidylglycerophosphate (dihexadecanoyl, n-C16:0) [membrane] + 0.0141321 Phosphatidylglycerophosphate (dihexadec-9-enoyl, n-C16:1) [membrane] + 0.00960105 Phosphatidylglycerophosphate (dioctadec-11-enoyl, n-C18:1) [membrane] + 0.0293835 cholesterol [membrane] → 26.5252 ADP [cytosol] + 26.5253 hydrogen ion [cytosol] + 26.5252 phosphate [cytosol] + Biomass [none]

11. purine-nucleoside phosphorylase (Inosine)
   hypoxanthine + alpha-D-Ribose 1-phosphate ⇌ 2 hydrogen ion + inosine + phosphate  (cytosol)
   Genes: MG_049

12. purine-nucleoside phosphorylase (Adenosine)
   adenine + alpha-D-Ribose 1-phosphate ⇌ adenosine + 2 hydrogen ion + phosphate  (cytosol)
   Genes: MG_049

13. purine-nucleoside phosphorylase (Guanosine)
   guanine + alpha-D-Ribose 1-phosphate ⇌ guanosine + 2 hydrogen ion + phosphate  (cytosol)
   Genes: MG_049

14. purine-nucleoside phosphorylase (Xanthosine)
   alpha-D-Ribose 1-phosphate + xanthine ⇌ 2 hydrogen ion + phosphate + xanthosine  (cytosol)

15. dihydrofolate reductase
   dihydrofolate + hydrogen ion + nicotinamide adenine dinucleotide phosphate, reduced ⇌ nicotinamide adenine dinucleotide phosphate, oxidized + 5,6,7,8-Tetrahydrofolate  (cytosol)
   Genes: MG_228

16. formate-tetrahydrofolate ligase
   ATP + Formate + 5,6,7,8-Tetrahydrofolate → ADP + 10-formyl-tetrahydrofolate + phosphate  (cytosol)
   Genes: MG_013

17. methenyltetrahydrofolate cyclohydrolase
   H2O + 5,10-methyltetrahydrofolate ⇌ 10-formyl-tetrahydrofolate + hydrogen ion  (cytosol)
   Genes: MG_013

18. methylenetetrahydrofolate cyclohydrase
   ATP + 10-formyl-tetrahydrofolate + 3 hydrogen ion ⇌ ADP + 5,10-Methylenetetrahydrofolate + phosphate  (cytosol)
   Genes: MG_245

19. methylenetetrahydrofolate dehydrogenase (NADP)
   5,10-Methylenetetrahydrofolate + nicotinamide adenine dinucleotide phosphate, oxidized ⇌ 2 hydrogen ion + 5,10-methyltetrahydrofolate + nicotinamide adenine dinucleotide phosphate, reduced  (cytosol)
   Genes: MG_013

20. formylmethionine hydrolysis
   N-Formyl-L-methionine + H2O ⇌ Formate + hydrogen ion + L-Methionine  (cytosol)

21. FAD reductase
   flavin adenine dinucleotide, oxidized + hydrogen ion + nicotinamide adenine dinucleotide, reduced → flavin adenine dinucleotide, reduced + nicotinamide adenine dinucleotide, oxidized  (cytosol)
   Genes: MG_342

22. flavin reductase (NADP)
   hydrogen ion + nicotinamide adenine dinucleotide phosphate, reduced + riboflavin, oxidized → nicotinamide adenine dinucleotide phosphate, oxidized + riboflavin, reduced  (cytosol)
   Genes: MG_342

23. flavin reductase (NAD)
   hydrogen ion + nicotinamide adenine dinucleotide, reduced + riboflavin, oxidized → nicotinamide adenine dinucleotide, oxidized + riboflavin, reduced  (cytosol)

24. FMN reductase
   flavin mononucleotide, oxidized + hydrogen ion + nicotinamide adenine dinucleotide, reduced → flavin mononucleotide, reduced + nicotinamide adenine dinucleotide, oxidized  (cytosol)
   Genes: MG_342

25. ribonucleoside-diphosphate reductase maintenance
   2 flavin mononucleotide, reduced + 2 thioredoxin + oxidized ribonucleoside-diphosphate reductase → 2 flavin mononucleotide, oxidized + 2 H2O + 2 oxidized thioredoxin + ribonucleoside-diphosphate reductase  (cytosol)
   Genes: MG_230

26. FMN reductase
   flavin mononucleotide, oxidized + hydrogen ion + nicotinamide adenine dinucleotide phosphate, reduced → flavin mononucleotide, reduced + nicotinamide adenine dinucleotide phosphate, oxidized  (cytosol)
   Genes: MG_342

27. FMN adenylyltransferase
   ATP + flavin mononucleotide, oxidized + hydrogen ion → flavin adenine dinucleotide, oxidized + diphosphate  (cytosol)
   Genes: MG_145

28. L-methionine-S-sulfoxide reductase
   H2O + L-Methionine + oxidized thioredoxin ⇌ L-Methionine-S-Sulfoxide + thioredoxin  (cytosol)
   Genes: MG_408

29. L-methionine-R-sulfoxide reductase
   H2O + L-Methionine + oxidized thioredoxin ⇌ L-Methionine-R-Sulfoxide + thioredoxin  (cytosol)
   Genes: MG_448

30. peroxidase reductase
   2 thioredoxin + oxidized thiol-dependent peroxidase → 2 oxidized thioredoxin + thiol-dependent peroxidase  (cytosol)

31. thioredoxin reductase (NADPH)
   hydrogen ion + nicotinamide adenine dinucleotide phosphate, reduced + oxidized thioredoxin ⇌ nicotinamide adenine dinucleotide phosphate, oxidized + thioredoxin  (cytosol)
   Genes: MG_102

32. peroxidase reductase
   2 thioredoxin + oxidized osmotically inducible peroxidase → 2 oxidized thioredoxin + osmotically inducible peroxidase  (cytosol)

33. peroxidase (cumene hydroperoxide)
   2 cumene hydroperoxide + osmotically inducible peroxidase → 2 dimethylbenzyl alcohol + 2 H2O + oxidized osmotically inducible peroxidase  (cytosol)

34. peroxidase (hydrogen peroxide)
   2 hydrogen peroxide + osmotically inducible peroxidase → 4 H2O + oxidized osmotically inducible peroxidase  (cytosol)

35. peroxidase (tert-butylhydroperoxide)
   2 tert-butylhydroperoxide + osmotically inducible peroxidase → 2 H2O + 2 tert-Butanol + oxidized osmotically inducible peroxidase  (cytosol)

36. peroxidase (cumene hydroperoxide)
   2 cumene hydroperoxide + thiol-dependent peroxidase → 2 dimethylbenzyl alcohol + 2 H2O + oxidized thiol-dependent peroxidase  (cytosol)

37. peroxidase (hydrogen peroxide)
   2 hydrogen peroxide + thiol-dependent peroxidase → 4 H2O + oxidized thiol-dependent peroxidase  (cytosol)

38. peroxidase (tert-butylhydroperoxide)
   2 tert-butylhydroperoxide + thiol-dependent peroxidase → 2 H2O + 2 tert-Butanol + oxidized thiol-dependent peroxidase  (cytosol)

39. ribonucleoside-diphosphate reductase (ADP)
   2 ADP + oxygen + ribonucleoside-diphosphate reductase → 2 dADP + 2 H2O + oxidized ribonucleoside-diphosphate reductase  (cytosol)
   Genes: MG_229 and MG_231

40. deoxyadenylate kinase (dADP)
   ATP + dAMP ⇌ ADP + dADP  (cytosol)
   Genes: MG_171

41. guanylate kinase (GMP:dATP)
   dATP + GMP ⇌ dADP + GDP  (cytosol)
   Genes: MG_107

42. deoxyguanylate kinase (dGMP:dATP)
   dATP + dGMP ⇌ dADP + dGDP  (cytosol)
   Genes: MG_107

43. phosphoglycerate kinase
   dADP + 3-Phospho-D-glyceroyl phosphate ⇌ dATP + 3-Phospho-D-glycerate  (cytosol)
   Genes: MG_300

44. phosphofructokinase
   dATP + D-Fructose 6-phosphate → dADP + D-Fructose 1,6-bisphosphate + hydrogen ion  (cytosol)
   Genes: MG_215

45. pyruvate kinase
   dADP + hydrogen ion + phosphoenolpyruvate ⇌ dATP + pyruvate  (cytosol)
   Genes: MG_216

46. D-lactate dehydrogenase
   hydrogen ion + nicotinamide adenine dinucleotide, reduced + pyruvate ⇌ D-lactate + nicotinamide adenine dinucleotide, oxidized  (cytosol)
   Genes: MG_460

47. oxaloacetate carboxylase
   ATP + CO2 + H2O + pyruvate ⇌ ADP + 2 hydrogen ion + oxaloacetate + phosphate  (cytosol)

48. UTP-glucose-1-phosphate uridylyltransferase (irreversible)
   D-Glucose 1-phosphate + hydrogen ion + UTP ⇌ diphosphate + UDP-glucose  (cytosol)
   Genes: MG_453

49. UDPglucose 4-epimerase
   UDP-galactose ⇌ UDP-glucose  (cytosol)
   Genes: MG_118

50. glyceraldehyde-3-phosphate dehydrogenase
   nicotinamide adenine dinucleotide, oxidized + phosphate + D-glyceraldehdye-3-phosphate ⇌ 3-Phospho-D-glyceroyl phosphate + hydrogen ion + nicotinamide adenine dinucleotide, reduced  (cytosol)
   Genes: MG_301

51. phosphoglycerate kinase
   ADP + 3-Phospho-D-glyceroyl phosphate ⇌ ATP + 3-Phospho-D-glycerate  (cytosol)
   Genes: MG_300

52. phosphoglycerate mutase
   3-Phospho-D-glycerate ⇌ D-Glycerate 2-phosphate  (cytosol)
   Genes: MG_430

53. enolase
   D-Glycerate 2-phosphate ⇌ H2O + phosphoenolpyruvate  (cytosol)
   Genes: MG_407

54. Dihydroxyacetone phosphotransferase
   Dihydroxyacetone + phosphoenolpyruvate → pyruvate + Dihydroxyacetone phosphate  (cytosol)
   Genes: MG_369

55. pyruvate kinase
   ADP + hydrogen ion + phosphoenolpyruvate ⇌ ATP + pyruvate  (cytosol)
   Genes: MG_216

56. pyruvate kinase
   CDP + hydrogen ion + phosphoenolpyruvate ⇌ CTP + pyruvate  (cytosol)
   Genes: MG_216

57. pyruvate kinase
   dCDP + hydrogen ion + phosphoenolpyruvate ⇌ dCTP + pyruvate  (cytosol)
   Genes: MG_216

58. DcdK
   dCMP + dCTP ⇌ 2 dCDP  (cytosol)

59. cytidylate kinase (dCMP)
   ATP + dCMP ⇌ ADP + dCDP  (cytosol)
   Genes: MG_330

60. pyruvate kinase
   dGDP + hydrogen ion + phosphoenolpyruvate ⇌ dGTP + pyruvate  (cytosol)
   Genes: MG_216

61. phosphoglycerate kinase
   dGDP + 3-Phospho-D-glyceroyl phosphate ⇌ dGTP + 3-Phospho-D-glycerate  (cytosol)
   Genes: MG_300

62. phosphoglycerate kinase
   3-Phospho-D-glyceroyl phosphate + GDP ⇌ 3-Phospho-D-glycerate + GTP  (cytosol)
   Genes: MG_300

63. phosphoglycerate kinase
   3-Phospho-D-glyceroyl phosphate + IDP ⇌ 3-Phospho-D-glycerate + ITP  (cytosol)
   Genes: MG_300

64. adentylate kinase (ITP)
   AMP + ITP ⇌ ADP + IDP  (cytosol)
   Genes: MG_171

65. pyruvate kinase
   hydrogen ion + IDP + phosphoenolpyruvate ⇌ ITP + pyruvate  (cytosol)
   Genes: MG_216

66. phosphofructokinase
   D-Fructose 6-phosphate + ITP → D-Fructose 1,6-bisphosphate + hydrogen ion + IDP  (cytosol)
   Genes: MG_215

67. fructose-bisphosphate aldolase
   D-Fructose 1,6-bisphosphate ⇌ D-glyceraldehdye-3-phosphate + Dihydroxyacetone phosphate  (cytosol)
   Genes: MG_023

68. transaldolase
   D-sedoheptulose-7-phosphate + D-glyceraldehdye-3-phosphate ⇌ D-Erythrose 4-phosphate + D-Fructose 6-phosphate  (cytosol)

69. transketolase
   D-Erythrose 4-phosphate + D-Xylulose 5-phosphate ⇌ D-Fructose 6-phosphate + D-glyceraldehdye-3-phosphate  (cytosol)
   Genes: MG_066

70. phosphofructokinase
   ATP + D-Fructose 6-phosphate → ADP + D-Fructose 1,6-bisphosphate + hydrogen ion  (cytosol)
   Genes: MG_215

71. phosphofructokinase
   D-Fructose 6-phosphate + UTP ⇌ D-Fructose 1,6-bisphosphate + hydrogen ion + UDP  (cytosol)
   Genes: MG_215

72. glycine hydroxymethyltransferase, reversible
   2 hydrogen ion + L-Serine + 5,6,7,8-Tetrahydrofolate → glycine + H2O + 5,10-Methylenetetrahydrofolate  (cytosol)
   Genes: MG_394

73. 5,10-methylenetetrahydrofolate reductase (NADH)
   5,10-Methylenetetrahydrofolate + nicotinamide adenine dinucleotide, reduced → 5-Methyltetrahydrofolate + nicotinamide adenine dinucleotide, oxidized  (cytosol)
   Genes: MG_228

74. methionine synthase
   L-homocysteine + 5-Methyltetrahydrofolate → hydrogen ion + L-Methionine + 5,6,7,8-Tetrahydrofolate  (cytosol)

75. glycerol-3-phosphate dehydrogenase (NAD)
   flavin adenine dinucleotide, reduced + hydrogen ion + Dihydroxyacetone phosphate ⇌ flavin adenine dinucleotide, oxidized + Glycerol 3-phosphate  (cytosol)
   Genes: MG_039

76. glycerol-3-phosphate acyltransferase (C12:0)
   Glycerol 3-phosphate + Dodecanoyl-ACP (n-C12:0ACP) → 1-dodecanoyl-sn-glycerol 3-phosphate + hydrogen ion + holo acyl carrier protein  (cytosol)
   Genes: MG_368

77. ATP:lipoate adenylyltransferase
   ATP + hydrogen ion + lipoate → lipoyl-AMP + diphosphate  (cytosol)
   Genes: MG_270

78. malate dehydrogenase
   L-Malate + nicotinamide adenine dinucleotide, oxidized ⇌ hydrogen ion + nicotinamide adenine dinucleotide, reduced + oxaloacetate  (cytosol)
   Genes: MG_460

79. 5,10-methenyltetrahydrofolate hydrolysis
   hydrogen ion + H2O + 5,10-methyltetrahydrofolate → 5-formyltetrahydrofolate  (cytosol)

80. NADD1
   ATP + hydrogen ion + nicotinate/nicotinic acid mononucleotide → nicotinic acid adenine dinucleotide + diphosphate  (cytosol)

81. NAD synthase (nh3)
   ATP + nicotinic acid adenine dinucleotide + ammonia → AMP + 3 hydrogen ion + nicotinamide adenine dinucleotide, oxidized + diphosphate  (cytosol)
   Genes: MG_383

82. NADD2
   ATP + hydrogen ion + nicotinamide mononucleotide → nicotinamide adenine dinucleotide, oxidized + diphosphate  (cytosol)

83. nicotinamide-nucleotide adenylyltransferase
   ATP + hydrogen ion + nicotinamide mononucleotide → nicotinamide adenine dinucleotide, oxidized + diphosphate  (cytosol)
   Genes: MG_240

84. Ammonia equilibration reaction
   hydrogen ion + ammonia ⇌ ammonium  (cytosol)

85. NADH dehydrogenase, EC 1.6.3.1, 1.6.3.3
   hydrogen ion + nicotinamide adenine dinucleotide, reduced + oxygen → hydrogen peroxide + nicotinamide adenine dinucleotide, oxidized  (cytosol)
   Genes: MG_275

86. pyrimidine-nucleoside phosphorylase (uracil)
   2 hydrogen ion + phosphate + uridine ⇌ alpha-D-Ribose 1-phosphate + uracil  (cytosol)

87. purine-nucleoside phosphorylase (Deoxyuridine)
   deoxyuridine + phosphate ⇌ 2-Deoxy-D-ribose 1-phosphate + uracil  (cytosol)
   Genes: MG_049

88. purine-nucleoside phosphorylase (Deoxyinosine)
   2'-deoxyinosine + phosphate ⇌ 2-Deoxy-D-ribose 1-phosphate + hypoxanthine  (cytosol)
   Genes: MG_049

89. purine-nucleoside phosphorylase (Deoxyadenosine)
   deoxyadenosine + phosphate ⇌ adenine + 2-Deoxy-D-ribose 1-phosphate  (cytosol)
   Genes: MG_049

90. adenine phosphoribosyltransferase
   adenine + 5-Phospho-alpha-D-ribose 1-diphosphate → AMP + diphosphate  (cytosol)
   Genes: MG_276

91. adenine deaminase
   adenine + H2O → hypoxanthine + ammonia  (cytosol)

92. hypoxanthine phosphoribosyltransferase (Hypoxanthine)
   hypoxanthine + 5-Phospho-alpha-D-ribose 1-diphosphate → IMP + diphosphate  (cytosol)
   Genes: MG_458

93. 5'-nucleotidase (IMP)
   H2O + IMP → inosine + phosphate  (cytosol)

94. purine-nucleoside phosphorylase (Deoxyguanosine)
   deoxyguanosine + phosphate ⇌ 2-Deoxy-D-ribose 1-phosphate + guanine  (cytosol)
   Genes: MG_049

95. deoxyuridine phosphorylase
   deoxyuridine + phosphate ⇌ 2-Deoxy-D-ribose 1-phosphate + uracil  (cytosol)
   Genes: MG_051

96. thymidine phosphorylase
   thymidine + phosphate ⇌ 2-Deoxy-D-ribose 1-phosphate + thymine  (cytosol)
   Genes: MG_051

97. uracil phosphoribosyltransferase
   5-Phospho-alpha-D-ribose 1-diphosphate + uracil → diphosphate + UMP  (cytosol)
   Genes: MG_030

98. UMP kinase
   ATP + UMP ⇌ ADP + UDP  (cytosol)
   Genes: MG_434

99. guanine phosphoribosyltransferase
   guanine + 5-Phospho-alpha-D-ribose 1-diphosphate → GMP + diphosphate  (cytosol)
   Genes: MG_458

100. guanylate kinase (GMP:ATP)
   ATP + GMP ⇌ ADP + GDP  (cytosol)
   Genes: MG_107

101. 5'-nucleotidase (GMP)
   GMP + H2O → guanosine + phosphate  (cytosol)

102. glycerol-3-phosphate acyltransferase (C16:1)
   Glycerol 3-phosphate + hydrogen ion + cis-hexadec-9-enoyl-[acyl-carrier protein] (n-C16:1) → 1-hexadecanoyl-sn-glycerol 3-phosphate + holo acyl carrier protein  (cytosol)
   Genes: MG_368

103. acyl-[acyl-carrier-protein] synthetase  (n-C12:0)
   ATP + Dodecanoate (n-C12:0) + holo acyl carrier protein → AMP + diphosphate + Dodecanoyl-ACP (n-C12:0ACP)  (cytosol)

104. acyl-[acyl-carrier-protein] synthetase (n-C14:0)
   ATP + tetradecanoate (n-C14:0) + holo acyl carrier protein → AMP + diphosphate + Myristoyl-ACP (n-C14:0ACP)  (cytosol)

105. glycerol-3-phosphate acyltransferase (C14:0)
   Glycerol 3-phosphate + Myristoyl-ACP (n-C14:0ACP) → hydrogen ion + 1-tetradecanoyl-sn-glycerol 3-phosphate + holo acyl carrier protein  (cytosol)
   Genes: MG_368

106. nicotinic acid mononucleotide pyrophosphorylase
   ATP + 3 hydrogen ion + H2O + nicotinate + 5-Phospho-alpha-D-ribose 1-diphosphate → ADP + nicotinate/nicotinic acid mononucleotide + phosphate + diphosphate  (cytosol)
   Genes: MG_037

107. phosphoribosylpyrophosphate synthetase
   ATP + alpha-D-Ribose 5-phosphate ⇌ AMP + hydrogen ion + 5-Phospho-alpha-D-ribose 1-diphosphate  (cytosol)
   Genes: MG_058

108. pyruvate kinase
   dTDP + hydrogen ion + phosphoenolpyruvate ⇌ dTTP + pyruvate  (cytosol)
   Genes: MG_216

109. pyruvate kinase
   dUDP + hydrogen ion + phosphoenolpyruvate ⇌ dUTP + pyruvate  (cytosol)
   Genes: MG_216

110. pyruvate kinase
   GDP + hydrogen ion + phosphoenolpyruvate ⇌ GTP + pyruvate  (cytosol)
   Genes: MG_216

111. pyruvate kinase
   hydrogen ion + phosphoenolpyruvate + TDP ⇌ pyruvate + TTP  (cytosol)
   Genes: MG_216

112. pyruvate kinase
   hydrogen ion + phosphoenolpyruvate + UDP ⇌ pyruvate + UTP  (cytosol)
   Genes: MG_216

113. acyl-[acyl-carrier-protein] synthetase  (n-C14:1)
   ATP + tetradecenoate (n-C14:1) + holo acyl carrier protein → AMP + diphosphate + cis-tetradec-7-enoyl-[acyl-carrier protein] (n-C14:1)  (cytosol)

114. glycerol-3-phosphate acyltransferase (C14:1)
   Glycerol 3-phosphate + cis-tetradec-7-enoyl-[acyl-carrier protein] (n-C14:1) → hydrogen ion + 1-tetradec-7-enoyl-sn-glycerol 3-phosphate + holo acyl carrier protein  (cytosol)
   Genes: MG_368

115. acyl-[acyl-carrier-protein] synthetase  (n-C16:0)
   ATP + Hexadecanoate (n-C16:0) + holo acyl carrier protein → AMP + diphosphate + Palmitoyl-ACP (n-C16:0ACP)  (cytosol)

116. glycerol-3-phosphate acyltransferase (C16:0)
   Glycerol 3-phosphate + Palmitoyl-ACP (n-C16:0ACP) → 3 hydrogen ion + 1-hexadec-9-enoyl-sn-glycerol 3-phosphate + holo acyl carrier protein  (cytosol)
   Genes: MG_368

117. acyl-[acyl-carrier-protein] synthetase  (n-C16:1)
   ATP + Hexadecenoate (n-C16:1) + holo acyl carrier protein → AMP + diphosphate + cis-hexadec-9-enoyl-[acyl-carrier protein] (n-C16:1)  (cytosol)

118. acyl-[acyl-carrier-protein] synthetase  (n-C18:0)
   ATP + octadecanoate (n-C18:0) + holo acyl carrier protein → AMP + diphosphate + Octadecanoyl-ACP (n-C18:0ACP)  (cytosol)

119. glycerol-3-phosphate acyltransferase (C18:0)
   Glycerol 3-phosphate + Octadecanoyl-ACP (n-C18:0ACP) → hydrogen ion + 1-octadecanoyl-sn-glycerol 3-phosphate + holo acyl carrier protein  (cytosol)
   Genes: MG_368

120. acyl-[acyl-carrier-protein] synthetase  (n-C18:1)
   ATP + octadecenoate (n-C18:1) + holo acyl carrier protein → AMP + diphosphate + cis-octadec-11-enoyl-[acyl-carrier protein] (n-C18:1)  (cytosol)

121. glycerol-3-phosphate acyltransferase (C18:1)
   Glycerol 3-phosphate + cis-octadec-11-enoyl-[acyl-carrier protein] (n-C18:1) → hydrogen ion + 1-octadec-11-enoyl-sn-glycerol 3-phosphate + holo acyl carrier protein  (cytosol)
   Genes: MG_368

122. Aspartate aminotransferase
   L-Glutamate + oxaloacetate ⇌ 2-Oxoglutarate + L-Aspartate  (cytosol)

123. tyrosine transaminase
   L-Glutamate + 3-(4-Hydroxyphenyl)pyruvate ⇌ 2-Oxoglutarate + L-tyrosine  (cytosol)

124. phenylalanine transaminase
   L-Glutamate + phenylpyruvate ⇌ 2-Oxoglutarate + L-phenylalanine  (cytosol)

125. methionine adenosyltransferase
   ATP + H2O + L-Methionine → S-Adenosyl-L-methionine + phosphate + diphosphate  (cytosol)
   Genes: MG_047

126. thymidylate synthase
   dUMP + 5,10-Methylenetetrahydrofolate → dihydrofolate + dTMP + 2 hydrogen ion  (cytosol)
   Genes: MG_227

127. thiamine kinase
   ATP + dTMP ⇌ ADP + dTDP  (cytosol)
   Genes: MG_006

128. 5'-nucleotidase (dTMP)
   dTMP + H2O → thymidine + phosphate  (cytosol)

129. thymidine kinase (ATP:thymidine)
   ATP + thymidine → ADP + dTMP + hydrogen ion  (cytosol)
   Genes: MG_034

130. phosphofructokinase
   D-Fructose 6-phosphate + GTP → D-Fructose 1,6-bisphosphate + GDP + hydrogen ion  (cytosol)
   Genes: MG_215

131. glucose-6-phosphate isomerase
   D-Glucose 6-phosphate ⇌ D-Fructose 6-phosphate  (cytosol)
   Genes: MG_111

132. sugar phosphatase (fructose-6-phosphate)
   D-Fructose 6-phosphate + H2O → D-Fructose + phosphate  (cytosol)
   Genes: MG_265

133. transketolase
   alpha-D-Ribose 5-phosphate + D-Xylulose 5-phosphate ⇌ D-sedoheptulose-7-phosphate + D-glyceraldehdye-3-phosphate  (cytosol)
   Genes: MG_066

134. triose-phosphate isomerase
   Dihydroxyacetone phosphate ⇌ D-glyceraldehdye-3-phosphate  (cytosol)
   Genes: MG_431

135. phosphoenolpyruvate carboxylase
   CO2 + H2O + phosphoenolpyruvate → hydrogen ion + oxaloacetate + phosphate  (cytosol)

136. deoxyguanylate kinase (dGMP:ATP)
   ATP + dGMP ⇌ ADP + dGDP  (cytosol)
   Genes: MG_107

137. ribonucleoside-diphosphate reductase (CDP)
   2 CDP + oxygen + ribonucleoside-diphosphate reductase → 2 dCDP + 2 H2O + oxidized ribonucleoside-diphosphate reductase  (cytosol)
   Genes: MG_229 and MG_231

138. ribonucleoside-diphosphate reductase (GDP)
   2 GDP + oxygen + ribonucleoside-diphosphate reductase → 2 dGDP + 2 H2O + oxidized ribonucleoside-diphosphate reductase  (cytosol)
   Genes: MG_229 and MG_231

139. ribonucleoside-diphosphate reductase (UDP)
   oxygen + 2 UDP + ribonucleoside-diphosphate reductase → 2 dUDP + 2 H2O + oxidized ribonucleoside-diphosphate reductase  (cytosol)
   Genes: MG_229 and MG_231

140. adenylate kinase (ATP)
   AMP + ATP ⇌ 2 ADP  (cytosol)
   Genes: MG_171

141. adentylate kinase (GTP)
   AMP + GTP ⇌ ADP + GDP  (cytosol)
   Genes: MG_171

142. adenosylhomocysteinase
   S-Adenosyl-L-homocysteine + H2O → adenosine + L-homocysteine  (cytosol)

143. Apts_Ala
   L-alanyl-L-alanine + H2O → 2 L-alanine  (cytosol)

144. Apts_Arg
   L-arginyl-L-arginine + H2O → 2 L-Arginine  (cytosol)

145. arginine deiminase
   L-Arginine + H2O → L-citrulline + hydrogen ion + ammonia  (cytosol)
   Genes: MG_123

146. Apts_Asn
   L-asparaginyl-L-asparagine + H2O → 2 L-Asparagine  (cytosol)

147. Apts_Asp
   L-aspartyl-L-aspartic Acid + H2O → 2 L-Aspartate  (cytosol)

148. Apts_Cys
   L-cysteinyl-L-cysteine + H2O → 2 L-Cysteine  (cytosol)

149. Apts_Gln
   L-glutaminyl-L-glutamine + H2O → 2 L-glutamine  (cytosol)

150. glutamine hydrolysis
   L-glutamine + H2O → L-Glutamate + hydrogen ion + ammonia  (cytosol)

151. Apts_Glu
   L-glutamyl-L-glutamic acid + H2O → 2 L-Glutamate  (cytosol)

152. Apts_Gly
   L-glycyl-L-glycine + H2O → 2 glycine  (cytosol)

153. Apts_His
   H2O + L-histidyl-L-histidine → 2 L-Histidine  (cytosol)

154. Apts_Ile
   H2O + L-isoleucyl-L-isoleucine → 2 L-Isoleucine  (cytosol)

155. Apts_Leu
   H2O + L-leucyl-L-leucine → 2 L-Leucine  (cytosol)

156. Apts_Lys
   H2O + L-lysyl-L-lysine → 2 L-Lysine  (cytosol)

157. Apts_Met
   H2O + L-methionyl-L-methionine → 2 L-Methionine  (cytosol)

158. Apts_Phe
   H2O + L-phenylalanyl-L-phenylalanine → 2 L-phenylalanine  (cytosol)

159. Apts_Pro
   H2O + L-prolyl-L-proline → 2 L-Proline  (cytosol)

160. Apts_Ser
   H2O + L-seryl-L-serine → 2 L-Serine  (cytosol)

161. Apts_Thr
   H2O + L-threonyl-L-threonine → 2 L-Threonine  (cytosol)

162. Threonine aldolase
   L-Threonine → acetaldehyde + glycine  (cytosol)
   Genes: MG_394

163. Apts_Trp
   H2O + L-trytophanyl-L-trytophan → 2 L-tryptophan  (cytosol)

164. Apts_Tyr
   H2O + L-tyrosyl-L-tyrosine → 2 L-tyrosine  (cytosol)

165. Apts_Val
   H2O + L-valyl-L-valine → 2 L-Valine  (cytosol)

166. cytidine deaminase
   cytidine + H2O → ammonia + uridine  (cytosol)
   Genes: MG_052

167. uridine kinase (GTP:Uridine)
   GTP + uridine → GDP + hydrogen ion + UMP  (cytosol)
   Genes: MG_382

168. cytidylate kinase (CMP)
   ATP + CMP ⇌ ADP + CDP  (cytosol)
   Genes: MG_330

169. dephospho-CoA kinase
   ATP + dephospho-CoA → ADP + CoA + hydrogen ion  (cytosol)
   Genes: MG_264

170. 2',3'-cyclic-nucleotide phosphodiesterase (UMP)
   H2O + 2',3'-Cyclic UMP → hydrogen ion + 3'-UMP  (cytosol)
   Genes: MG_130

171. 2',3'-cyclic-nucleotide phosphodiesterase (CMP)
   2',3'-Cyclic CMP + H2O → 3'-CMP + hydrogen ion  (cytosol)
   Genes: MG_130

172. 2',3'-cyclic-nucleotide phosphodiesterase (AMP)
   2',3'-Cyclic AMP + H2O → 3'-AMP + hydrogen ion  (cytosol)
   Genes: MG_130

173. 2',3'-cyclic-nucleotide phosphodiesterase (GMP)
   2',3'-Cyclic GMP + H2O → 3'-GMP + hydrogen ion  (cytosol)
   Genes: MG_130

174. phosphomannomutase
   D-Mannose 6-phosphate ⇌ D-Mannose 1-phosphate  (cytosol)
   Genes: MG_053

175. deoxyadenylate kinase (dA:ATP)
   ATP + deoxyadenosine → ADP + dAMP + hydrogen ion  (cytosol)
   Genes: MG_171

176. deoxyribose-phosphate aldolase
   2-Deoxy-D-ribose 5-phosphate → acetaldehyde + D-glyceraldehdye-3-phosphate  (cytosol)
   Genes: MG_050

177. deoxyguanylate kinase (dG:ATP)
   ATP + deoxyguanosine → ADP + dGMP + hydrogen ion  (cytosol)
   Genes: MG_107

178. diadenylate cyclase
   2 ATP → Cyclic-di-adenylate + 2 diphosphate  (cytosol)
   Genes: MG_105

179. Fe(III) reduction
   flavin adenine dinucleotide, reduced + 2 ferric iron → flavin adenine dinucleotide, oxidized + 2 ferrous iron + 2 hydrogen ion  (cytosol)

180. fructose-1-phosphate kinase
   ATP + D-Fructose 1-phosphate → ADP + D-Fructose 1,6-bisphosphate + hydrogen ion  (cytosol)
   Genes: MG_063

181. tagatose-6-phosphate kinase
   ATP + D-Tagatose 6-phosphate → ADP + hydrogen ion + D-Tagatose 1,6-biphosphate  (cytosol)
   Genes: MG_053

182. FAD reductase
   UDP-galactose → UDP-D-galacto-1,4-furanose  (cytosol)
   Genes: MG_137

183. Glycerophosphodiester phosphodiesterase (Glycerophosphocholine)
   sn-Glycero-3-phosphocholine + H2O → choline + Glycerol 3-phosphate  (cytosol)
   Genes: MG_293

184. choline kinase
   ATP + choline → ADP + hydrogen ion + phosphoryl-choline  (cytosol)
   Genes: MG_356

185. Glycerophosphodiester phosphodiesterase (Glycerophosphoethanolamine)
   sn-Glycero-3-phosphoethanolamine + H2O → ethanolamine + Glycerol 3-phosphate + hydrogen ion  (cytosol)
   Genes: MG_293

186. Glycerophosphodiester phosphodiesterase (Glycerophosphoserine)
   Glycerophosphoserine + H2O → Glycerol 3-phosphate + L-Serine  (cytosol)
   Genes: MG_293

187. Glycerophosphodiester phosphodiesterase (Glycerophosphoglycerol)
   Glycerophosphoglycerol + H2O → glycerol + Glycerol 3-phosphate  (cytosol)
   Genes: MG_293

188. glycerol kinase
   ATP + glycerol → ADP + Glycerol 3-phosphate  (cytosol)
   Genes: MG_038

189. Glycerophosphodiester phosphodiesterase (Glycerophosphoinositol)
   sn-Glycero-3-phospho-1-inositol + H2O → Glycerol 3-phosphate + myo-inositol  (cytosol)
   Genes: MG_293

190. D-alanine transaminase
   D-alanine + Pyridoxal 5'-phosphate → Pyridoxamine 5'-phosphate + pyruvate  (cytosol)

191. protoporphyrinogen oxidase (aerobic)
   3 oxygen + protoporphyrinogen IX → 3 hydrogen peroxide + protoporphyrin IX  (cytosol)
   Genes: MG_259

192. purine nucleoside phosphoramidase AMP-Lysine
   AMP-Lysine + H2O ⇌ AMP + hydrogen ion + L-Lysine  (extracellular Space)

193. purine nucleoside phosphoramidase AMP-morpholidate
   AMP-morpholidate + H2O ⇌ AMP + 2 hydrogen ion + morpholine  (extracellular Space)